Fructose and mannose metabolism in Campylobacter coli H8
Subsystem of AGORA2 Campylobacter coli H8, a genome-scale metabolic model of Campylobacter coli H8, version 2.01. It holds 7 reactions and 6 genes.

1. D-Fructose 1-Phosphate D-Glyceraldehyde-3-Phosphate-Lyase, EC 4.1.2.13
   D-Fructose 1-phosphate <=> Dihydroxyacetone phosphate + D-Glyceraldehyde  (cytosol)
   Genes: CCO93_RS09085

2. L-fuculose 1-phosphate aldolase, EC 4.1.2.17
   L-Fuculose 1-phosphate <=> Dihydroxyacetone phosphate + (S)-lactaldehyde  (cytosol)

3. Triokinase, EC 2.7.1.28
   ATP + D-Glyceraldehyde => ADP + Glyceraldehyde 3-phosphate + H+  (cytosol)
   Genes: CCO93_RS03005

4. L-fucose isomerase, EC 5.3.1.25
   L-fucose <=> L-fuculose  (cytosol)

5. L-fuculokinase, EC 2.7.1.51
   ATP + L-fuculose => ADP + L-Fuculose 1-phosphate + H+  (cytosol)

6. salicylaldehyde:NAD+ oxidoreductase
   H2O + NAD+ + Salicylaldehyde <=> 2 H+ + NADH + Salicylic acid, o-Hydroxybenzoic acid  (cytosol)
   Genes: CCO93_RS07820 or WP_002804984.1

7. xylose isomerase, EC 5.3.1.5
   D-glucose <=> D-Fructose  (cytosol)
   Genes: CCO93_RS03735 or WP_002843285.1